Metabolic pathways - Osmia lignaria (orchard mason bee) (part 3 of 9)
KEGG pathway olg01100
Organism: Osmia lignaria (orchard mason bee) (Eukaryotes > Animals > Insects > Hymenoptera)
Genes are placed on KEGG's reference pathway by orthology. The organism may not use every step.

N-glycan precursor trimming (module M00073, complete in this genome):
(1) (Glc)3 (GlcNAc)2 (Man)9 (Asn)1 <=> (Glc)2 (GlcNAc)2 (Man)9 (Asn)1. H2O + G00009 <=> beta-D-Glucose + G00171 (R05979, EC 3.2.1.106). Catalysed by mannosyl-oligosaccharide glucosidase: 117604081.
(2) (Glc)2 (GlcNAc)2 (Man)9 (Asn)1 <=> (Glc)1 (GlcNAc)2 (Man)9 (Asn)1. H2O + G00171 <=> D-Glucose + G00010 (R05980, EC 3.2.1.207). Catalysed by mannosyl-oligosaccharide alpha-1,3-glucosidase: 117601121.
(3) (Glc)1 (GlcNAc)2 (Man)9 (Asn)1 <=> (GlcNAc)2 (Man)9 (Asn)1. H2O + G00010 <=> D-Glucose + G00011 (R05981, EC 3.2.1.207). Catalysed by mannosyl-oligosaccharide alpha-1,3-glucosidase: 117601121.
(4) (GlcNAc)2 (Man)9 (Asn)1 <=> (GlcNAc)2 (Man)8 (Asn)1. H2O + G00011 <=> D-Mannose + G10694 (R06722, EC 3.2.1.209). Catalysed by endoplasmic reticulum Man9GlcNAc2 1,2-alpha-mannosidase: 117609623.
(5) (GlcNAc)2 (Man)8 (Asn)1 <=> (GlcNAc)2 (Man)5 (Asn)1. G10694 + 3 H2O <=> G00012 + 3 D-Mannose (R12479, EC 3.2.1.113). Catalysed by mannosyl-oligosaccharide alpha-1,2-mannosidase: 117601506.

Molybdenum cofactor biosynthesis, GTP => molybdenum cofactor (module M00880, complete in this genome):
(1) GTP <=> (8S)-3',8-Cyclo-7,8-dihydroguanosine 5'-triphosphate. GTP + S-Adenosyl-L-methionine + Reduced acceptor <=> (8S)-3',8-Cyclo-7,8-dihydroguanosine 5'-triphosphate + 5'-Deoxyadenosine + L-Methionine + Acceptor (R09394, EC 4.1.99.22). Catalysed by GTP 3',8-cyclase / cyclic pyranopterin monophosphate synthase: 117608145.
(2) (8S)-3',8-Cyclo-7,8-dihydroguanosine 5'-triphosphate <=> Precursor Z. (8S)-3',8-Cyclo-7,8-dihydroguanosine 5'-triphosphate + H2O <=> Precursor Z + Diphosphate (R11372, EC 4.6.1.17). Catalysed by GTP 3',8-cyclase / cyclic pyranopterin monophosphate synthase: 117608145.
(3) Precursor Z <=> Molybdopterin. Precursor Z + 2 Thiocarboxy-[sulfur-carrier protein] <=> Molybdopterin + 2 Sulfur-carrier protein (R09395, EC 2.8.1.12). Catalysed by molybdopterin synthase catalytic subunit: 117602927.
(4) Molybdopterin <=> Adenylated molybdopterin. ATP + Molybdopterin <=> Diphosphate + Adenylated molybdopterin (R09726, EC 2.7.7.75). Catalysed by gephyrin: 117607988.
(5) Adenylated molybdopterin <=> Molybdoenzyme molybdenum cofactor. Adenylated molybdopterin + Molybdate <=> Molybdoenzyme molybdenum cofactor + AMP + H2O (R09735, EC 2.10.1.1). Catalysed by gephyrin: 117607988.

Guanine ribonucleotide degradation, GMP => Urate (module M00959, complete in this genome):
(1) GMP <=> Guanosine. GMP + H2O <=> Guanosine + Orthophosphate (R01227, EC 3.1.3.5). Catalysed by 5'-nucleotidase: 117604082; 5'-nucleotidase: 117604524.
(2) Guanosine <=> Guanine. Guanosine + Orthophosphate <=> Guanine + alpha-D-Ribose 1-phosphate (R02147, EC 2.4.2.1). Catalysed by purine-nucleoside phosphorylase: 117606944.
(3) Guanine <=> Xanthine. Guanine + H2O <=> Xanthine + Ammonia (R01676, EC 3.5.4.3). Catalysed by guanine deaminase: 117600090.
(4) Xanthine <=> Urate. Reaction R02103 (117606209, 117606576), as in step 7 of module M00958. Alternatively: Reaction R02107 (117606209, 117606576), as in step 7 of module M00958.

Methionine degradation (module M00035, complete in this genome):
(1) L-Methionine <=> S-Adenosyl-L-methionine. Orthophosphate + Diphosphate + S-Adenosyl-L-methionine <=> ATP + L-Methionine + H2O (R00177, EC 2.5.1.6). Catalysed by S-adenosylmethionine synthetase: 117606650.
(2) S-Adenosyl-L-methionine <=> S-Adenosyl-L-homocysteine. S-Adenosyl-L-methionine + DNA cytosine <=> S-Adenosyl-L-homocysteine + 5-Methylcytosine in DNA (R04858, EC 2.1.1.37). Catalysed by DNA (cytosine-5)-methyltransferase 1: 117604872, 117608525.
(3) S-Adenosyl-L-homocysteine <=> L-Homocysteine. S-Adenosyl-L-homocysteine + H2O <=> Adenosine + L-Homocysteine (R00192, EC 3.13.2.1). Catalysed by adenosylhomocysteinase: 117600858, 117602202.
(4) L-Serine + L-Homocysteine <=> L-Cystathionine. L-Serine + L-Homocysteine <=> L-Cystathionine + H2O (R01290, EC 4.2.1.22). Catalysed by cystathionine beta-synthase: 117604461.

Adenine ribonucleotide biosynthesis, IMP => ADP,ATP (module M00049, complete in this genome):
(1) IMP <=> N6-(1,2-Dicarboxyethyl)-AMP. GTP + IMP + L-Aspartate <=> GDP + Orthophosphate + N6-(1,2-Dicarboxyethyl)-AMP (R01135, EC 6.3.4.4). Catalysed by adenylosuccinate synthase: 117610615.
(2) N6-(1,2-Dicarboxyethyl)-AMP <=> AMP. N6-(1,2-Dicarboxyethyl)-AMP <=> Fumarate + AMP (R01083, EC 4.3.2.2). Catalysed by adenylosuccinate lyase: 117604565.
(3) AMP => ADP. ATP + AMP <=> 2 ADP (R00127, EC 2.7.4.3). Catalysed by adenylate kinase: 117605300, 117606051, 117606760, 117611701; adenylate kinase: 117600713. Alternatively: Nucleoside triphosphate + AMP <=> NDP + ADP (R00333, EC 2.7.4.10). Catalysed by nucleoside-triphosphate--adenylate kinase: 117602066.
(4) ADP <=> ATP. ATP + NDP <=> ADP + Nucleoside triphosphate (R00331, EC 2.7.4.6). Catalysed by nucleoside-diphosphate kinase: 117600147, 117600213, 117605878.

Inositol phosphate metabolism, PI=> PIP2 => Ins(1,4,5)P3 => Ins(1,3,4,5)P4 (module M00130, complete in this genome):
(1) 1-Phosphatidyl-D-myo-inositol <=> 1-Phosphatidyl-1D-myo-inositol 4-phosphate. ATP + 1-Phosphatidyl-D-myo-inositol <=> ADP + 1-Phosphatidyl-1D-myo-inositol 4-phosphate (R03361, EC 2.7.1.67). Catalysed by phosphatidylinositol 4-kinase A: 117609885; phosphatidylinositol 4-kinase type 2: 117610439; phosphatidylinositol 4-kinase B: 117609303.
(2) 1-Phosphatidyl-1D-myo-inositol 4-phosphate <=> 1-Phosphatidyl-D-myo-inositol 4,5-bisphosphate. ATP + 1-Phosphatidyl-1D-myo-inositol 4-phosphate <=> ADP + 1-Phosphatidyl-D-myo-inositol 4,5-bisphosphate (R03469, EC 2.7.1.68). Catalysed by 1-phosphatidylinositol-4-phosphate 5-kinase: 117600758.
(3) 1-Phosphatidyl-D-myo-inositol 4,5-bisphosphate <=> D-myo-Inositol 1,4,5-trisphosphate. 1-Phosphatidyl-D-myo-inositol 4,5-bisphosphate + H2O <=> D-myo-Inositol 1,4,5-trisphosphate + 1,2-Diacyl-sn-glycerol (R03435, EC 3.1.4.11). Catalysed by phosphatidylinositol phospholipase C, gamma-1: 117604406; phosphatidylinositol phospholipase C, beta: 117601242, 117605186, 117608152; phosphatidylinositol phospholipase C, epsilon: 117601510.
(4) D-myo-Inositol 1,4,5-trisphosphate <=> 1D-myo-Inositol 1,3,4,5-tetrakisphosphate. ATP + D-myo-Inositol 1,4,5-trisphosphate <=> ADP + 1D-myo-Inositol 1,3,4,5-tetrakisphosphate (R03433, EC 2.7.1.127). Catalysed by 1D-myo-inositol-triphosphate 3-kinase: 117602004, 117605335.

Glycosaminoglycan biosynthesis, linkage tetrasaccharide (module M00057, complete in this genome):
(1) [Protein]-L-serine <=> (Xyl)1 (Ser)1. UDP-D-xylose + [Protein]-L-serine <=> UDP + G00154 (R05925, EC 2.4.2.26). Catalysed by protein xylosyltransferase: 117604253.
(2) (Xyl)1 (Ser)1 <=> (Gal)1 (Xyl)1 (Ser)1. UDP-D-galactose + G00154 <=> UDP + G00155 (R05926, EC 2.4.1.133). Catalysed by xylosylprotein 4-beta-galactosyltransferase: 117604829.
(3) (Gal)1 (Xyl)1 (Ser)1 <=> (Gal)2 (Xyl)1 (Ser)1. UDP-D-galactose + G00155 <=> UDP + G00156 (R05927, EC 2.4.1.134). Catalysed by galactosylxylosylprotein 3-beta-galactosyltransferase: 117606442.
(4) (Gal)2 (Xyl)1 (Ser)1 <=> (Gal)2 (GlcA)1 (Xyl)1 (Ser)1. UDP-D-glucuronate + G00156 <=> UDP + G00157 (R05928, EC 2.4.1.135). Catalysed by galactosylgalactosylxylosylprotein 3-beta-glucuronosyltransferase 3: 117607000.

Glycine cleavage system (module M00621, complete in this genome):
(1) Glycine + Lipoylprotein <=> [Protein]-S8-aminomethyldihydrolipoyllysine + CO2 (R03425, EC 1.4.4.2). Catalysed by glycine cleavage system P protein (glycine dehydrogenase): 117606477.
(2) [Protein]-S8-aminomethyldihydrolipoyllysine + Tetrahydrofolate <=> Dihydrolipoylprotein + 5,10-Methylenetetrahydrofolate + Ammonia (R04125, EC 2.1.2.10). Catalysed by glycine cleavage system T protein (aminomethyltransferase): 117604379.
(3) Dihydrolipoylprotein <=> Lipoylprotein. Dihydrolipoylprotein + NAD+ <=> Lipoylprotein + NADH + H+ (R03815, EC 1.8.1.4). Catalysed by dihydrolipoyl dehydrogenase: 117607286.
(4) From the substrate of step 2: Glycine + Tetrahydrofolate <=> Ammonia + 5,10-Methylenetetrahydrofolate. Glycine + Tetrahydrofolate + NAD+ <=> 5,10-Methylenetetrahydrofolate + Ammonia + CO2 + NADH + H+ (R01221, EC 1.4.1.27). Catalysed by glycine cleavage system P protein (glycine dehydrogenase): 117606477; dihydrolipoyl dehydrogenase: 117607286; glycine cleavage system T protein (aminomethyltransferase): 117604379; glycine cleavage system H protein: 117612029.

Galactose degradation, Leloir pathway, galactose => alpha-D-glucose-1P (module M00632, complete in this genome):
(1) D-Galactose <=> alpha-D-Galactose (R10619, EC 5.1.3.3). Catalysed by aldose 1-epimerase: 117602309, 117602458, 117607434.
(2) alpha-D-Galactose <=> alpha-D-Galactose 1-phosphate. ATP + alpha-D-Galactose <=> ADP + alpha-D-Galactose 1-phosphate (R01092, EC 2.7.1.6). Catalysed by galactokinase: 117600486, 117610190.
(3) alpha-D-Galactose 1-phosphate + UDP-glucose <=> UDP-alpha-D-galactose + D-Glucose 1-phosphate. UDP-glucose + alpha-D-Galactose 1-phosphate <=> D-Glucose 1-phosphate + UDP-alpha-D-galactose (R00955, EC 2.7.7.12). Catalysed by UDPglucose--hexose-1-phosphate uridylyltransferase: 117600932.
(4) UDP-alpha-D-galactose <=> UDP-glucose. UDP-glucose <=> UDP-alpha-D-galactose (R00291, EC 5.1.3.2). Catalysed by UDP-glucose 4-epimerase: 117606890, 117607619.

Fatty acid biosynthesis, initiation (module M00082, complete in this genome):
(1) Acetyl-CoA <=> Malonyl-CoA. ATP + Acetyl-CoA + HCO3- <=> ADP + Orthophosphate + Malonyl-CoA (R00742, EC 6.4.1.2). Catalysed by acetyl-CoA carboxylase / biotin carboxylase 1: 117607174.
(2) Malonyl-CoA <=> Malonyl-[acyl-carrier protein]. Malonyl-CoA + Acyl-carrier protein <=> CoA + Malonyl-[acyl-carrier protein] (R01626, EC 2.3.1.39, 2.3.1.85). Catalysed by [acyl-carrier-protein] S-malonyltransferase: 117604698; fatty acid synthase, animal type: 117603474, 117609880.
(3) From the substrate of step 1: Acetyl-CoA <=> Acetyl-[acyl-carrier protein]. Acetyl-CoA + Acyl-carrier protein <=> CoA + Acetyl-[acyl-carrier protein] (R01624, EC 2.3.1.85). Catalysed by fatty acid synthase, animal type: 117603474, 117609880.
(4) Acetyl-[acyl-carrier protein] + Malonyl-[acyl-carrier protein] <=> Acetoacetyl-[acp]. Reaction R04355 (117603474, 117609880, 117608134), as in step 1 of module M00083.

Triacylglycerol biosynthesis (module M00089, complete in this genome):
(1) sn-Glycerol 3-phosphate <=> 1-Acyl-sn-glycerol 3-phosphate. sn-Glycerol 3-phosphate + Acyl-CoA <=> 1-Acyl-sn-glycerol 3-phosphate + CoA (R00851, EC 2.3.1.15). Catalysed by glycerol-3-phosphate O-acyltransferase 1/2: 117610503; glycerol-3-phosphate O-acyltransferase 3/4: 117603850.
(2) 1-Acyl-sn-glycerol 3-phosphate <=> Phosphatidate. Phosphatidate + CoA <=> 1-Acyl-sn-glycerol 3-phosphate + Acyl-CoA (R02241, EC 2.3.1.51). Catalysed by lysophosphatidate acyltransferase: 117605116; lysocardiolipin and lysophospholipid acyltransferase: 117608708; lysophospholipid acyltransferase 1/2: 117611664; lysophosphatidic acid acyltransferase / lysophosphatidylinositol acyltransferase: 117603105.
(3) Phosphatidate <=> 1,2-Diacyl-sn-glycerol. Phosphatidate + H2O <=> 1,2-Diacyl-sn-glycerol + Orthophosphate (R02239, EC 3.1.3.4). Catalysed by phospholipid phosphatase: 117604878, 117607834; phosphatidate phosphatase LPIN: 117606855.
(4) 1,2-Diacyl-sn-glycerol <=> Triacylglycerol. Triacylglycerol + CoA <=> 1,2-Diacyl-sn-glycerol + Acyl-CoA (R02251, EC 2.3.1.20). Catalysed by diacylglycerol O-acyltransferase 1: 117603456.

Proline metabolism (module M00972, complete in this genome):
(1) L-Ornithine <=> L-Glutamate 5-semialdehyde. L-Ornithine + 2-Oxoglutarate <=> L-Glutamate 5-semialdehyde + L-Glutamate (R00667, EC 2.6.1.13). Catalysed by ornithine--oxo-acid transaminase: 117603808, 117603810.
(2) L-Glutamate 5-semialdehyde <=> (S)-1-Pyrroline-5-carboxylate. L-Glutamate 5-semialdehyde <=> (S)-1-Pyrroline-5-carboxylate + H2O (R03314). Non-enzymatic.
(3) (S)-1-Pyrroline-5-carboxylate <=> L-Proline. L-Proline + NAD+ <=> (S)-1-Pyrroline-5-carboxylate + NADH + H+ (R01248, EC 1.5.1.2). Catalysed by pyrroline-5-carboxylate reductase: 117601704, 117609288. Alternatively: L-Proline + NADP+ <=> (S)-1-Pyrroline-5-carboxylate + NADPH + H+ (R01251, EC 1.5.1.2). Catalysed by pyrroline-5-carboxylate reductase: 117601704, 117609288.
(4) L-Proline <=> (S)-1-Pyrroline-5-carboxylate. L-Proline + Quinone <=> (S)-1-Pyrroline-5-carboxylate + Hydroquinone (R01253, EC 1.5.5.2). Catalysed by proline dehydrogenase: 117602132.

GPI-anchor remodeling (module M00983, complete in this genome):
(1) C22970 <=> C22971. C22970 + H2O <=> C22971 + Hexadecanoic acid (R13398, EC 3.-.-.-). Catalysed by GPI inositol-deacylase: 117602171.
(2) C22971 <=> C22963. C22971 + H2O <=> C22963 + Ethanolamine phosphate (R13399, EC 3.1.-.-). Catalysed by ethanolamine phosphate phosphodiesterase: 117602421, 117609261.
(3) C22963 <=> C22964. C22963 + H2O <=> C22964 + Unsaturated fatty acid (R13394, EC 3.1.1.-). Catalysed by post-GPI attachment to proteins factor 3: 117607219.
(4) C22964 <=> C22965. C22964 + Stearoyl-CoA <=> C22965 + CoA (R13396, EC 2.3.1.-). Catalysed by post-GPI attachment to proteins factor 2: 117605009, 117607672.

Serine biosynthesis, glycerate-3P => serine (module M00020, complete in this genome):
(1) 3-Phospho-D-glycerate <=> 3-Phosphonooxypyruvate. 3-Phospho-D-glycerate + NAD+ <=> 3-Phosphonooxypyruvate + NADH + H+ (R01513, EC 1.1.1.95). Catalysed by D-3-phosphoglycerate dehydrogenase / 2-oxoglutarate reductase: 117606484.
(2) 3-Phosphonooxypyruvate <=> O-Phospho-L-serine. O-Phospho-L-serine + 2-Oxoglutarate <=> 3-Phosphonooxypyruvate + L-Glutamate (R04173, EC 2.6.1.52). Catalysed by phosphoserine aminotransferase: 117601280.
(3) O-Phospho-L-serine <=> L-Serine. O-Phospho-L-serine + H2O <=> L-Serine + Orthophosphate (R00582, EC 3.1.3.3). Catalysed by phosphoserine phosphatase: 117602000.

GABA (gamma-Aminobutyrate) shunt (module M00027, complete in this genome):
(1) L-Glutamate <=> 4-Aminobutanoate. L-Glutamate <=> 4-Aminobutanoate + CO2 (R00261, EC 4.1.1.15). Catalysed by glutamate decarboxylase: 117603594.
(2) 4-Aminobutanoate <=> Succinate semialdehyde. 4-Aminobutanoate + 2-Oxoglutarate <=> Succinate semialdehyde + L-Glutamate (R01648, EC 2.6.1.19). Catalysed by 4-aminobutyrate aminotransferase / (S)-3-amino-2-methylpropionate transaminase: 117600516, 117607989.
(3) Succinate semialdehyde <=> Succinate. Succinate semialdehyde + NAD+ + H2O <=> Succinate + NADH + H+ (R00713, EC 1.2.1.24). Catalysed by succinate-semialdehyde dehydrogenase: 117608702.

C10-C20 isoprenoid biosynthesis, non-plant eukaryotes (module M00367, complete in this genome):
(1) Dimethylallyl diphosphate + Isopentenyl diphosphate <=> Geranyl diphosphate. Dimethylallyl diphosphate + Isopentenyl diphosphate <=> Diphosphate + Geranyl diphosphate (R01658, EC 2.5.1.1). Catalysed by farnesyl diphosphate synthase: 117608947, 117609825; geranylgeranyl diphosphate synthase, type III: 117610300.
(2) Geranyl diphosphate + Isopentenyl diphosphate <=> trans,trans-Farnesyl diphosphate. Geranyl diphosphate + Isopentenyl diphosphate <=> Diphosphate + trans,trans-Farnesyl diphosphate (R02003, EC 2.5.1.10). Catalysed by farnesyl diphosphate synthase: 117608947, 117609825; geranylgeranyl diphosphate synthase, type III: 117610300.
(3) trans,trans-Farnesyl diphosphate + Isopentenyl diphosphate <=> Geranylgeranyl diphosphate. trans,trans-Farnesyl diphosphate + Isopentenyl diphosphate <=> Diphosphate + Geranylgeranyl diphosphate (R02061, EC 2.5.1.29). Catalysed by geranylgeranyl diphosphate synthase, type III: 117610300.

Inositol phosphate metabolism, Ins(1,3,4)P3 => phytate (module M00132, complete in this genome):
(1) 1D-myo-Inositol 1,3,4-trisphosphate <=> 1D-myo-Inositol 1,3,4,6-tetrakisphosphate. ATP + 1D-myo-Inositol 1,3,4-trisphosphate <=> ADP + 1D-myo-Inositol 1,3,4,6-tetrakisphosphate (R03429, EC 2.7.1.159). Catalysed by inositol-1,3,4-trisphosphate 5/6-kinase / inositol-tetrakisphosphate 1-kinase: 117605807.
(2) 1D-myo-Inositol 1,3,4,6-tetrakisphosphate <=> 1D-myo-Inositol 1,3,4,5,6-pentakisphosphate. ATP + 1D-myo-Inositol 1,3,4,6-tetrakisphosphate <=> ADP + 1D-myo-Inositol 1,3,4,5,6-pentakisphosphate (R03478, EC 2.7.1.140). Catalysed by inositol-polyphosphate multikinase: 117607292.
(3) 1D-myo-Inositol 1,3,4,5,6-pentakisphosphate <=> Phytic acid. Phytic acid + ADP <=> 1D-myo-Inositol 1,3,4,5,6-pentakisphosphate + ATP (R05202, EC 2.7.1.158). Catalysed by inositol-pentakisphosphate 2-kinase: 117608095.

Glycosaminoglycan biosynthesis, heparan sulfate backbone (module M00059, complete in this genome):
(1) (Gal)2 (GlcA)1 (Xyl)1 (Ser)1 <=> (Gal)2 (GlcA)1 (GlcNAc)1 (Xyl)1 (Ser)1. UDP-N-acetyl-D-glucosamine + G00157 <=> UDP + G00162 (R05930, EC 2.4.1.223). Catalysed by alpha-1,4-N-acetylglucosaminyltransferase EXTL3: 117605886.
(2) (Gal)2 (GlcA)1 (GlcNAc)1 (Xyl)1 (Ser)1 <=> (Gal)2 (GlcA)2 (GlcNAc)1 (Xyl)1 (Ser)1. UDP-D-glucuronate + G00162 <=> UDP + G00163 (R05935, EC 2.4.1.225). Catalysed by glucuronyl/N-acetylglucosaminyl transferase EXT1: 117607017; glucuronyl/N-acetylglucosaminyl transferase EXT2: 117601667.
(3) (Gal)2 (GlcA)2 (GlcNAc)1 (Xyl)1 (Ser)1 <=> (Gal)2 (GlcA)2 (GlcNAc)2 (Xyl)1 (Ser)1. UDP-N-acetyl-D-glucosamine + G00163 <=> UDP + G00164 (R05936, EC 2.4.1.224). Catalysed by alpha-1,4-N-acetylglucosaminyltransferase EXTL3: 117605886.

Proline biosynthesis, glutamate => proline (module M00015, complete in this genome):
(1) L-Glutamate <=> L-Glutamyl 5-phosphate. ATP + L-Glutamate <=> ADP + L-Glutamyl 5-phosphate (R00239, EC 2.7.2.11). Catalysed by delta-1-pyrroline-5-carboxylate synthetase: 117601165.
(2) L-Glutamyl 5-phosphate <=> L-Glutamate 5-semialdehyde. L-Glutamate 5-semialdehyde + Orthophosphate + NADP+ <=> L-Glutamyl 5-phosphate + NADPH + H+ (R03313, EC 1.2.1.41). Catalysed by delta-1-pyrroline-5-carboxylate synthetase: 117601165.
(3) L-Glutamate 5-semialdehyde <=> (S)-1-Pyrroline-5-carboxylate. L-Glutamate 5-semialdehyde <=> (S)-1-Pyrroline-5-carboxylate + H2O (R03314). Non-enzymatic.
(4) (S)-1-Pyrroline-5-carboxylate <=> L-Proline. Reaction R01251 (117601704, 117609288), as in step 3 of module M00972.

Acylglycerol degradation (module M00098, complete in this genome):
(1) Triacylglycerol <=> 1,2-Diacyl-sn-glycerol. Triacylglycerol + H2O <=> 1,2-Diacyl-sn-glycerol + Fatty acid (R02250, EC 3.1.1.3). Catalysed by pancreatic triacylglycerol lipase: 117606563, 117606793; gastric triacylglycerol lipase: 117606725; patatin-like phospholipase domain-containing protein 2: 117611199.
(2) 1,2-Diacyl-sn-glycerol <=> 1-Acylglycerol. 1,2-Diacyl-sn-glycerol + H2O <=> 1-Acylglycerol + Fatty acid (R02687, EC 3.1.1.3). Catalysed by pancreatic triacylglycerol lipase: 117606563, 117606793; gastric triacylglycerol lipase: 117606725; patatin-like phospholipase domain-containing protein 2: 117611199.
(3) 1-Acylglycerol <=> Glycerol. 1-Acylglycerol + H2O <=> Glycerol + Fatty acid (R01351, EC 3.1.1.23). Catalysed by abhydrolase domain-containing protein 16A: 117600893.

UDP-Glc biosynthesis, Glc => UDP-Glc (module M00549, complete in this genome):
(1) alpha-D-Glucose <=> alpha-D-Glucose 6-phosphate. ATP + alpha-D-Glucose <=> ADP + alpha-D-Glucose 6-phosphate (R01786, EC 2.7.1.1). Catalysed by hexokinase: 117603672.
(2) alpha-D-Glucose 6-phosphate <=> D-Glucose 1-phosphate. D-Glucose 1-phosphate <=> alpha-D-Glucose 6-phosphate (R00959, EC 5.4.2.2). Catalysed by phosphoglucomutase: 117610462; phosphoglucomutase / phosphopentomutase: 117601196.
(3) D-Glucose 1-phosphate <=> UDP-glucose. UTP + D-Glucose 1-phosphate <=> Diphosphate + UDP-glucose (R00289, EC 2.7.7.9). Catalysed by UTP--glucose-1-phosphate uridylyltransferase: 117606809.

Phosphatidylcholine (PC) biosynthesis, choline => PC (module M00090, complete in this genome):
(1) Choline <=> Choline phosphate. ATP + Choline <=> ADP + Choline phosphate (R01021, EC 2.7.1.32). Catalysed by choline/ethanolamine kinase: 117607441.
(2) Choline phosphate <=> CDP-choline. CTP + Choline phosphate <=> Diphosphate + CDP-choline (R01890, EC 2.7.7.15). Catalysed by choline-phosphate cytidylyltransferase: 117602645.
(3) CDP-choline <=> Phosphatidylcholine. CDP-choline + 1,2-Diacyl-sn-glycerol <=> CMP + Phosphatidylcholine (R01321, EC 2.7.8.2). Catalysed by choline/ethanolamine phosphotransferase: 117610464.

Phosphatidylethanolamine (PE) biosynthesis, ethanolamine => PE (module M00092, complete in this genome):
(1) Ethanolamine <=> Ethanolamine phosphate. ATP + Ethanolamine <=> ADP + Ethanolamine phosphate (R01468, EC 2.7.1.82). Catalysed by ethanolamine kinase: 117610428; choline/ethanolamine kinase: 117607441.
(2) Ethanolamine phosphate <=> CDP-ethanolamine. CTP + Ethanolamine phosphate <=> Diphosphate + CDP-ethanolamine (R02038, EC 2.7.7.14). Catalysed by ethanolamine-phosphate cytidylyltransferase: 117604450.
(3) CDP-ethanolamine <=> Phosphatidylethanolamine. CDP-ethanolamine + 1,2-Diacyl-sn-glycerol <=> CMP + Phosphatidylethanolamine (R02057, EC 2.7.8.1). Catalysed by ethanolaminephosphotransferase: 117608914; choline/ethanolamine phosphotransferase: 117610464.

Lipoic acid biosynthesis, animals and bacteria, octanoyl-ACP => dihydrolipoyl-H => dihydrolipoyl-E2 (module M00883, complete in this genome):
(1) Octanoyl-[acp] <=> [Glycine cleavage system H]-N6-octanoyl-L-lysine. Octanoyl-[acp] + Glycine cleavage system H <=> [Glycine cleavage system H]-N6-octanoyl-L-lysine + Acyl-carrier protein (R12428, EC 2.3.1.181). Catalysed by lipoyl(octanoyl) transferase 2: 117610222, 117610230, 117610231, 117610232, 117610233.
(2) [Glycine cleavage system H]-N6-octanoyl-L-lysine <=> Dihydrolipoylprotein. [Glycine cleavage system H]-N6-octanoyl-L-lysine + [Fe-S] cluster scaffold protein carrying a [4Fe-4S]2+ cluster + 2 S-Adenosyl-L-methionine + 2 Reduced [2Fe-2S] ferredoxin + 8 H+ <=> Dihydrolipoylprotein + [Fe-S] cluster scaffold protein + 2 Hydrogen sulfide + 4 Fe2+ + 2 L-Methionine + 2 5'-Deoxyadenosine + 2 Oxidized [2Fe-2S] ferredoxin (R12424, EC 2.8.1.8). Catalysed by lipoyl synthase: 117600675.
(3) Dihydrolipoylprotein <=> Enzyme N6-(dihydrolipoyl)lysine. Dihydrolipoylprotein + Lipoyl-carrier protein E2 <=> Glycine cleavage system H + Enzyme N6-(dihydrolipoyl)lysine (R12432, EC 2.3.1.204). Catalysed by lipoyltransferase 1: 117607981.

Molting hormone biosynthesis, insects, 2,22,25-trideoxyecdysone => ecdysone => 20-hydroxyecdysone (module M01013, complete in this genome):
(1) 2,22,25-Trideoxyecdysone <=> 2,22-Dideoxyecdysone (R08133, EC 1.14.-.-). Catalysed by ecdysteroid 25-hydroxylase: 117603501.
(2) 2,22-Dideoxyecdysone <=> 2-Deoxyecdysone. 2,22-Dideoxyecdysone + Oxygen + 2 Reduced adrenal ferredoxin + 2 H+ <=> 2-Deoxyecdysone + 2 Oxidized adrenal ferredoxin + H2O (R08134, EC 1.14.15.44). Catalysed by 3-dehydro-2,22-dideoxyecdysone 22-hydroxylase: 117608485.
(3) 2-Deoxyecdysone <=> Ecdysone (R08135, EC 1.14.-.-). Catalysed by ecdysteroid 2-hydroxylase: 117608067.
(4) Ecdysone <=> 20-Hydroxyecdysone. Ecdysone + Reduced acceptor + Oxygen <=> 20-Hydroxyecdysone + Acceptor + H2O (R02374, EC 1.14.99.22). Catalysed by ecdysone 20-monooxygenase: 117602960.

UDP-GlcNAc biosynthesis, GlcNAc => UDP-GlcNAc (module M01003, complete in this genome):
(1) N-Acetyl-D-glucosamine <=> N-Acetyl-D-glucosamine 6-phosphate. ATP + N-Acetyl-D-glucosamine <=> ADP + N-Acetyl-D-glucosamine 6-phosphate (R01201, EC 2.7.1.59). Catalysed by N-acetylglucosamine kinase: 117603938.
(2) N-Acetyl-D-glucosamine 6-phosphate <=> N-Acetyl-alpha-D-glucosamine 1-phosphate (R08193, EC 5.4.2.3). Catalysed by phosphoacetylglucosamine mutase: 117604874.
(3) N-Acetyl-alpha-D-glucosamine 1-phosphate <=> UDP-N-acetyl-alpha-D-glucosamine. UTP + N-Acetyl-alpha-D-glucosamine 1-phosphate <=> Diphosphate + UDP-N-acetyl-alpha-D-glucosamine (R00416, EC 2.7.7.23). Catalysed by UDP-N-acetylglucosamine/UDP-N-acetylgalactosamine diphosphorylase: 117610168.

GDP-Man biosynthesis, Man => GDP-Man (module M01015, complete in this genome):
(1) D-Mannose <=> D-Mannose 6-phosphate. ATP + D-Mannose <=> ADP + D-Mannose 6-phosphate (R01326, EC 2.7.1.1). Catalysed by hexokinase: 117603672.
(2) D-Mannose 6-phosphate <=> D-Mannose 1-phosphate (R01818, EC 5.4.2.8). Catalysed by phosphomannomutase: 117604908.
(3) D-Mannose 1-phosphate <=> GDP-mannose. GTP + D-Mannose 1-phosphate <=> Diphosphate + GDP-mannose (R00885, EC 2.7.7.13). Catalysed by mannose-1-phosphate guanylyltransferase: 117609469, 117610170.

Polyamine biosynthesis, arginine => ornithine => putrescine (module M00134, complete in this genome):
(1) L-Arginine <=> L-Ornithine. L-Arginine + H2O <=> L-Ornithine + Urea (R00551, EC 3.5.3.1). Catalysed by arginase: 117608561.
(2) L-Ornithine <=> Putrescine. L-Ornithine <=> Putrescine + CO2 (R00670, EC 4.1.1.17). Catalysed by ornithine decarboxylase: 117605783, 117608612.

GABA biosynthesis, eukaryotes, putrescine => GABA (module M00135, complete in this genome):
(1) Putrescine <=> N-Acetylputrescine. Reaction R01156. No gene is listed for this step.
(2) N-Acetylputrescine <=> N4-Acetylaminobutanal. N-Acetylputrescine + H2O + Oxygen <=> N4-Acetylaminobutanal + Ammonia + Hydrogen peroxide (R04025, EC 1.4.3.4). Catalysed by monoamine oxidase: 117610642.
(3) N4-Acetylaminobutanal <=> 4-Acetamidobutanoate. N4-Acetylaminobutanal + NAD+ + H2O <=> 4-Acetamidobutanoate + NADH + H+ (R05050, EC 1.2.1.3). Catalysed by aldehyde dehydrogenase (NAD+): 117605024; aldehyde dehydrogenase family 7 member A1: 117608369.
(4) 4-Acetamidobutanoate <=> 4-Aminobutanoate. Reaction R01987. No gene is listed for this step.

Glutathione biosynthesis, glutamate => glutathione (module M00118, complete in this genome):
(1) L-Glutamate <=> gamma-L-Glutamyl-L-cysteine. ATP + L-Glutamate + L-Cysteine <=> ADP + Orthophosphate + gamma-L-Glutamyl-L-cysteine (R00894, EC 6.3.2.2). Catalysed by glutamate---cysteine ligase catalytic subunit: 117605941; glutamate---cysteine ligase regulatory subunit: 117605780.
(2) gamma-L-Glutamyl-L-cysteine <=> Glutathione. ATP + gamma-L-Glutamyl-L-cysteine + Glycine <=> ADP + Orthophosphate + Glutathione (R00497, EC 6.3.2.3). Catalysed by glutathione synthase: 117602284, 117608548.

Sphingosine degradation (module M00100, complete in this genome):
(1) Sphingosine <=> Sphingosine 1-phosphate. Sphingosine + ATP <=> Sphingosine 1-phosphate + ADP (R01926, EC 2.7.1.91). Catalysed by sphingosine kinase: 117600313.
(2) Sphingosine 1-phosphate <=> Ethanolamine phosphate. Sphingosine 1-phosphate <=> Ethanolamine phosphate + Hexadecenal (R06516, EC 4.1.2.27). Catalysed by sphinganine-1-phosphate aldolase: 117603997.

Glycogen degradation, glycogen => glucose-6P (module M00855, complete in this genome):
(1) Starch <=> D-Glucose 1-phosphate. Starch + Orthophosphate <=> Amylose + D-Glucose 1-phosphate (R02111, EC 2.4.1.1). Catalysed by glycogen phosphorylase: 117607633; glycogen debranching enzyme: 117607504.
(2) D-Glucose 1-phosphate <=> D-Glucose 6-phosphate (R08639, EC 5.4.2.2). Catalysed by phosphoglucomutase: 117610462.

GDP-L-Fuc biosynthesis, GDP-Man => GDP-L-Fuc (module M01016, complete in this genome):
(1) GDP-mannose <=> GDP-4-dehydro-6-deoxy-D-mannose. GDP-mannose <=> GDP-4-dehydro-6-deoxy-D-mannose + H2O (R00888, EC 4.2.1.47). Catalysed by GDPmannose 4,6-dehydratase: 117600974.
(2) GDP-4-dehydro-6-deoxy-D-mannose <=> GDP-L-fucose. GDP-L-fucose + NADP+ <=> GDP-4-dehydro-6-deoxy-D-mannose + NADPH + H+ (R05692, EC 1.1.1.271). Catalysed by GDP-L-fucose synthase: 117609085.

N-glycan precursor biosynthesis (module M00055, partly present):
(1) Dolichyl phosphate <=> N-Acetyl-D-glucosaminyldiphosphodolichol. UDP-N-acetyl-alpha-D-glucosamine + Dolichyl phosphate <=> UMP + N-Acetyl-D-glucosaminyldiphosphodolichol (R05969, EC 2.7.8.15). Catalysed by UDP-N-acetylglucosamine--dolichyl-phosphate N-acetylglucosaminephosphotransferase: 117611602.
(2) N-Acetyl-D-glucosaminyldiphosphodolichol <=> N,N'-Chitobiosyldiphosphodolichol. UDP-N-acetyl-D-glucosamine + N-Acetyl-D-glucosaminyldiphosphodolichol <=> UDP + N,N'-Chitobiosyldiphosphodolichol (R05970, EC 2.4.1.141). Catalysed by beta-1,4-N-acetylglucosaminyltransferase: 117601414.
(3) N,N'-Chitobiosyldiphosphodolichol <=> (GlcNAc)2 (Man)1 (PP-Dol)1. GDP-D-mannose + N,N'-Chitobiosyldiphosphodolichol <=> GDP + G00003 (R05972, EC 2.4.1.142). Catalysed by beta-1,4-mannosyltransferase: 117611153.
(4) (GlcNAc)2 (Man)1 (PP-Dol)1 <=> (GlcNAc)2 (Man)2 (PP-Dol)1. GDP-D-mannose + G00003 <=> GDP + G00004 (R05973, EC 2.4.1.132). Catalysed by alpha-1,3/alpha-1,6-mannosyltransferase: 117606249.
(5) (GlcNAc)2 (Man)2 (PP-Dol)1 <=> (GlcNAc)2 (Man)3 (PP-Dol)1. GDP-D-mannose + G00004 <=> GDP + G00005 (R06238, EC 2.4.1.257). Catalysed by alpha-1,3/alpha-1,6-mannosyltransferase: 117606249.
(6) (GlcNAc)2 (Man)3 (PP-Dol)1 <=> (GlcNAc)2 (Man)4 (PP-Dol)1. G00005 + GDP-D-mannose <=> G10526 + GDP (R06127, EC 2.4.1.131). Catalysed by alpha-1,2-mannosyltransferase: 117607435.
(7) (GlcNAc)2 (Man)4 (PP-Dol)1 <=> (GlcNAc)2 (Man)5 (PP-Dol)1. G10526 + GDP-D-mannose <=> G00006 + GDP (R06128, EC 2.4.1.131). Catalysed by alpha-1,2-mannosyltransferase: 117607435.
(8) (GlcNAc)2 (Man)5 (PP-Dol)1 <=> (GlcNAc)2 (Man)6 (PP-Dol)1. Dolichyl phosphate D-mannose + G00006 <=> Dolichyl phosphate + G10595 (R06258, EC 2.4.1.258). Catalysed by alpha-1,3-mannosyltransferase: 117610842.
(9) (GlcNAc)2 (Man)6 (PP-Dol)1 <=> (GlcNAc)2 (Man)7 (PP-Dol)1. Dolichyl phosphate D-mannose + G10595 <=> Dolichyl phosphate + G10596 (R06259, EC 2.4.1.259). Catalysed by alpha-1,2-mannosyltransferase: 117607793.
(10) (GlcNAc)2 (Man)7 (PP-Dol)1 <=> (GlcNAc)2 (Man)8 (PP-Dol)1. Dolichyl phosphate D-mannose + G10596 <=> Dolichyl phosphate + G10597 (R06260, EC 2.4.1.260). Catalysed by alpha-1,6-mannosyltransferase: 117609924.
(11) (GlcNAc)2 (Man)8 (PP-Dol)1 <=> (GlcNAc)2 (Man)9 (PP-Dol)1. Dolichyl phosphate D-mannose + G10597 <=> Dolichyl phosphate + G00007 (R06261, EC 2.4.1.261). Catalysed by alpha-1,2-mannosyltransferase: 117607793.
(12) From the substrate of step 1: Dolichyl phosphate <=> Dolichyl beta-D-glucosyl phosphate. UDP-glucose + Dolichyl phosphate <=> UDP + Dolichyl beta-D-glucosyl phosphate (R01005, EC 2.4.1.117). Catalysed by dolichyl-phosphate beta-glucosyltransferase: 117600520.
(13) Dolichyl beta-D-glucosyl phosphate + (GlcNAc)2 (Man)9 (PP-Dol)1 <=> (Glc)1 (GlcNAc)2 (Man)9 (PP-Dol)1. Dolichyl D-glucosyl phosphate + G00007 <=> Dolichyl phosphate + G10598 (R06262, EC 2.4.1.267). Catalysed by alpha-1,3-glucosyltransferase: 117602135.
(14) (Glc)1 (GlcNAc)2 (Man)9 (PP-Dol)1 <=> (Glc)2 (GlcNAc)2 (Man)9 (PP-Dol)1. Dolichyl D-glucosyl phosphate + G10598 <=> Dolichyl phosphate + G10599 (R06263, EC 2.4.1.265). Catalysed by alpha-1,3-glucosyltransferase: 117607861.
(15) (Glc)2 (GlcNAc)2 (Man)9 (PP-Dol)1 <=> (Glc)3 (GlcNAc)2 (Man)9 (PP-Dol)1. Dolichyl D-glucosyl phosphate + G10599 <=> Dolichyl phosphate + G00008 (R06264, EC 2.4.1.256). Catalysed by alpha-1,2-glucosyltransferase: 117602251.

Glycolysis (Embden-Meyerhof pathway), glucose => pyruvate (module M00001, partly present):
(1) alpha-D-Glucose <=> alpha-D-Glucose 6-phosphate. Reaction R01786 (117603672), as in step 1 of module M00549. Alternatively: alpha-D-Glucose + ADP <=> alpha-D-Glucose 6-phosphate + AMP (R09085, EC 2.7.1.147). Catalysed by ADP-dependent glucokinase: 117602539.
(2) alpha-D-Glucose 6-phosphate <=> D-Fructose 6-phosphate. Reaction R13199 (117608543), as in step 9 of module M00004.
(3) D-Fructose 6-phosphate <=> D-Fructose 1,6-bisphosphate. ATP + D-Fructose 6-phosphate <=> ADP + D-Fructose 1,6-bisphosphate (R00756, EC 2.7.1.11). Catalysed by 6-phosphofructokinase 1: 117606857.
(4) D-Fructose 1,6-bisphosphate <=> Glycerone phosphate + D-Glyceraldehyde 3-phosphate. Reaction R01068 (117605969, 117606037), as in step 7 of module M00003.
